52022.0 (lanl/friendlyNets): Pyruvate metabolism
Organism: Allomeiothermus silvanus
6 reactions and 8 genes.
The model file names no subsystems; reactions are grouped by the subsystem or pathway that their identifiers have in BiGG, VMH, KEGG or MetaCyc, so a group may be only a fragment of its pathway.

reaction | equation | compartment | EC | gene rule | PMID
(R)-Lactate:ferricytochrome-c 2-oxidoreductase | 2 Cytochrome c3+ + D-Lactate ⇌ 2 Cytochrome c2+ + Pyruvate + 2 H+ | cytosol | 1.1.2.4 | MBI5813330.1 | -
ATP:pyruvate,water phosphotransferase | H2O + ATP + Pyruvate → Phosphate + AMP + Phosphoenolpyruvate + 3 H+ | cytosol | 2.7.9.2 | MBI5813710.1 | -
(S)-lactaldehyde:NAD+ oxidoreductase | L-Lactaldehyde + H2O + NAD ⇌ L-Lactate + NADH + 2 H+ | cytosol | 1.2.1.-, 1.2.1.21, 1.2.1.22 | MBI5812927.1 or MBI5812017.1 | -
Acetyl phosphate phosphohydrolase | Acetylphosphate + H2O → Phosphate + Acetate + H+ | cytosol | 3.6.1.7 | MBI5811931.1 or MBI5813582.1 | -
acetyl-CoA:glyoxylate C-acetyltransferase (thioester-hydrolysing, carboxymethyl-forming) | H2O + Acetyl-CoA + Glyoxalate → CoA + H+ + L-Malate | cytosol | 2.3.3.9, 4.1.3.2 | MBI5812243.1 | -
(S)-malate:NAD+ oxidoreductase (decarboxylating) | NAD + L-Malate → NADH + CO2 + Pyruvate | cytosol | 1.1.1.38, 1.1.1.39 | MBI5812926.1 | -

Genes: MBI5813330.1, MBI5813710.1, MBI5812927.1, MBI5812017.1, MBI5812926.1, MBI5811931.1, MBI5813582.1, MBI5812243.1